One subsystem of iCHO3K_cho_prod_generic_unblocked (LewisLabUCSD/iCHO3K), a genome-scale metabolic model of an organism or community that the file does not name: 3 reactions.
The model file names no subsystems; reactions are grouped by the subsystem or pathway that their identifiers have in BiGG, VMH, KEGG or MetaCyc, so a group may be only a fragment of its pathway.

1. Transport of (R)-Pantothenate
   (r)-pantothenate [extracellular space] ⇌ (r)-pantothenate [cytosol]

2. release of biotin across the basolatral membrane
   biotin [cytosol] → biotin [extracellular space]

3. Fumarate transport via diffusion (reversible)
   fumarate [extracellular space] ⇌ fumarate [cytosol]

Subsystem: Transport of unknown mechanism